GCA_010120595.1 (dienerlab/2026_strain_course): ethylbenzene degradation (anaerobic)
Organism: an organism or community that the file does not name
19 reactions.

- CoA + 3-Oxoadipyl-CoA => Acetyl-CoA + Succinyl-CoA in the cytosol. Succinyl-CoA:acetyl-CoA C-acyltransferase (EC 2.3.1.16, 2.3.1.9), no gene assigned.
- Acetyl-CoA + Propionyl-CoA <=> CoA + 2-Methylacetoacetyl-CoA in the cytosol. acetyl-CoA:propanoyl-CoA 2-C-acetyltransferase (EC 2.3.1.16, 2.3.1.9), no gene assigned.
- Acetyl-CoA + Butyryl-CoA <=> CoA + 3-Oxohexanoyl-CoA in the cytosol. butanoyl-CoA:acetyl-CoA C-butanoyltransferase (EC 2.3.1.16, 2.3.1.9), no gene assigned.
- Acetyl-CoA + Octanoyl-CoA <=> CoA + 3-Oxodecanoyl-CoA in the cytosol. Octanoyl-CoA:acetyl-CoA C-acyltransferase (EC 2.3.1.16, 2.3.1.9), no gene assigned.
- Acetyl-CoA + Myristoyl-CoA <=> CoA + 3-Oxopalmitoyl-CoA in the cytosol. myristoyl-CoA:acetylCoA C-myristoyltransferase (EC 2.3.1.16, 2.3.1.9), no gene assigned.
- Acetyl-CoA + Decanoyl-CoA <=> CoA + 3-Oxododecanoyl-CoA in the cytosol. Decanoyl-CoA:acetyl-CoA C-acyltransferase (EC 2.3.1.16, 2.3.1.9), no gene assigned.
- Acetyl-CoA + Hexanoyl-CoA <=> CoA + 3-Oxooctanoyl-CoA in the cytosol. Hexanoyl-CoA:acetyl-CoA C-acyltransferase (EC 2.3.1.16, 2.3.1.9), no gene assigned.
- CoA + Benzoyl acetyl-CoA <=> H+ + Acetyl-CoA + Benzoyl-CoA in the cytosol. rxn03796 (EC 2.3.1.16, 2.3.1.9), no gene assigned.
- Acetyl-CoA + Acyl-CoA <=> CoA + 3-Oxoacyl-CoA in the cytosol. Acyl-CoA:acetyl-CoA C-acyltransferase (EC 2.3.1.16, 2.3.1.9), no gene assigned.
- Acetyl-CoA + Lauroyl-CoA <=> CoA + 3-Oxotetradecanoyl-CoA in the cytosol. Lauroyl-CoA:acetyl-CoA C-acyltransferase (EC 2.3.1.16, 2.3.1.9), no gene assigned.
- Acetyl-CoA + OPC6-CoA <=> CoA + 3-Oxo-OPC8-CoA in the cytosol. rxn07681 (EC 2.3.1.16, 2.3.1.9), no gene assigned.
- Acetyl-CoA + OPC4-CoA <=> CoA + 3-Oxo-OPC6-CoA in the cytosol. rxn07685 (EC 2.3.1.16, 2.3.1.9), no gene assigned.
- Acetyl-CoA + (+)-7-Isojasmonic acid CoA <=> CoA + 3-Oxo-OPC4-CoA in the cytosol. rxn07689 (EC 2.3.1.16, 2.3.1.9), no gene assigned.
- Acetyl-CoA + (4Z,7Z,10Z,13Z,16Z,19Z)-Docosahexaenoyl-CoA <=> CoA + (6Z,9Z,12Z,15Z,18Z,21Z)-3-Oxotetracosahexa-6,9,12,15,18,21-enoyl-CoA in the cytosol. rxn07727 (EC 2.3.1.16, 2.3.1.9), no gene assigned.
- Acetyl-CoA + (4Z,7Z,10Z,13Z,16Z)-Docosapentaenoyl-CoA <=> CoA + (6Z,9Z,12Z,15Z,18Z)-3-Oxotetracosapenta-6,9,12,15,18-enoyl-CoA in the cytosol. rxn07743 (EC 2.3.1.16, 2.3.1.9), no gene assigned.
- CoA + 7-Methyl-3-oxo-6-octenoyl-CoA <=> Acetyl-CoA + 5-Methylhex-4-enoyl-CoA in the cytosol. 7-methyl-3-oxo-6-octenoyl-CoA:acetyl-CoA C-acyltransferase (EC 2.3.1.16, 2.3.1.9), no gene assigned.
- CoA + 5-Methyl-3-oxo-4-hexenoyl-CoA <=> H+ + Acetyl-CoA + Dimethylacryloyl-CoA in the cytosol. 3-methylcrotonyl-CoA:acetyl-CoA C-acyltransferase (EC 2.3.1.16, 2.3.1.9), no gene assigned.
- CoA + 3alpha,7alpha-Dihydroxy-5beta-24-oxocholestanoyl-CoA => Propionyl-CoA + Chenodeoxyglycocholoyl-CoA in the cytosol. acetyl-CoA C-acyltransferase, putative / 3-ketoacyl-CoA thiolase, putative (EC 2.3.1.16, 2.3.1.9), no gene assigned.
- CoA + 3-Oxostearoyl-CoA => H+ + Acetyl-CoA + Palmitoyl-CoA in the cytosol. 3-ketoacyl-CoA thiolase (EC 2.3.1.16, 2.3.1.9), no gene assigned.